Galactose metabolism in Achromobacter
Subsystem of Bordetella_SEED_model (cristalzucsd/Achromobacter_xylosoxidans), a genome-scale metabolic model of Achromobacter. It holds 5 reactions and 11 genes.
The model file names no subsystems; reactions are grouped by the subsystem or pathway that their identifiers have in BiGG, VMH, KEGG or MetaCyc, so a group may be only a fragment of its pathway.

1. D-Galactonate hydro-lyase (rxn02173_c0), EC 4.2.1.6
   D-Galactonate -> H2O + 2-Dehydro-3-deoxy-D-galactonate  (cytosol_0)
   Genes: fig|222.273.peg.5493 or fig|222.273.peg.5493

2. ATP:2-dehydro-3-deoxy-galactonokinase (rxn02429_c0), EC 2.7.1.178, 2.7.1.58
   ATP + 2-Dehydro-3-deoxy-D-galactonate <-> ADP + H+ + 2-Dehydro-3-deoxy-D-galactonate 6-phosphate  (cytosol_0)
   Genes: fig|222.273.peg.5491

3. 2 dehydro 3 deoxy D galactonate 6 phosphate D glyceraldehyde 3 phosphate lyase pyruvate forming (rxn00783_c0), EC 4.1.2.21, 4.1.2.55
   2-Dehydro-3-deoxy-D-galactonate 6-phosphate <-> Pyruvate + Glyceraldehyde3-phosphate  (cytosol_0)
   Genes: fig|222.273.peg.5492 or fig|222.273.peg.412

4. D tagatose 1 6 bisphosphate D glyceraldehyde 3 phosphate lyase glycerone phosphate forming (rxn00787_c0), EC 4.1.2.40
   D-Tagatose 1,6-biphosphate <-> Glycerone-phosphate + Glyceraldehyde3-phosphate  (cytosol_0)
   Genes: fig|222.273.peg.4835

5. UDPglucose 4-epimerase (rxn00214_c0), EC 5.1.3.2
   UDP-glucose <-> UDP-galactose  (cytosol_0)
   Genes: fig|222.273.peg.5479 or fig|222.273.peg.3005 or fig|222.273.peg.5905 or fig|222.273.peg.5340 or fig|222.273.peg.4670 or fig|222.273.peg.4341